heparan sulfate degradation in an organism or community that the file does not name
Subsystem of GCA_002222615.2 (dienerlab/2026_strain_course), a genome-scale metabolic model of an organism or community that the file does not name. It holds 4 reactions and 12 genes.

1. N-Sulfo-D-glucosamine sulfohydrolase (rxn01441_c0), EC 3.10.1.1
   H2O + N-Sulfo-D-glucosamine → Sulfate + GLUM  (cytosol)
   Genes: CP022412_2_1623 or CP022412_2_3215 or CP022412_2_3488 or CP022412_2_598 or CP022412_2_694 or CP022412_2_913
   KEGG R01963; MetaNetX MNXR107251

2. 3-D-Glucuronosyl-N2,6-disulfo-beta-D-glucosamine glucuronohydrolase (rxn03110_c0), EC 3.2.1.56
   H2O + 3-D-Glucuronosyl-N2,6-disulfo-beta-D-glucosamine → Glucuronate + N2,6-Disulfo-D-glucosamine  (cytosol)
   Genes: CP022412_2_1541 or CP022412_2_1844 or CP022412_2_514 or CP022412_2_651 or CP022412_2_795 or CP022412_2_837
   KEGG R04512, R06143; MetaNetX MNXR108938

3. N-Sulfo-D-glucosamine sulfohydrolase (rxn15286_c0), EC 3.10.1.1
   H2O + N-Sulfo-D-glucosamine → Sulfate + beta-D-Glucosamine  (cytosol)
   Genes: CP022412_2_1623 or CP022412_2_3215 or CP022412_2_3488 or CP022412_2_598 or CP022412_2_694 or CP022412_2_913

4. 3-D-Glucuronosyl-N2,6-disulfo-beta-D-glucosamine glucuronohydrolase (rxn15475_c0), EC 3.2.1.56
   H2O + 3-D-Glucuronosyl-N2,6-disulfo-beta-D-glucosamine → N2,6-Disulfo-D-glucosamine + beta-D-Glucuronic acid  (cytosol)
   Genes: CP022412_2_1541 or CP022412_2_1844 or CP022412_2_514 or CP022412_2_651 or CP022412_2_795 or CP022412_2_837

Genes: CP022412_2_1623, CP022412_2_3215, CP022412_2_3488, CP022412_2_598, CP022412_2_694, CP022412_2_913, CP022412_2_1541, CP022412_2_1844, CP022412_2_514, CP022412_2_651, CP022412_2_795, CP022412_2_837